One subsystem of Path2Models BMID000000142507, a genome-scale metabolic model of Candidatus Portiera aleyrodidarum BT-B-HRs: 1 reaction and 1 gene.
The model assigns no subsystems; reactions are grouped by the KEGG pathway of their KEGG reaction, so a group may be only a fragment of its pathway. Arrows are two-way because the pipeline did not curate directions.

1. ATP:D-glucose 6-phosphotransferase, EC 2.7.1.1, 2.7.1.2
   H(+) + beta-D-glucose 6-phosphate(2-) + ADP <-> ATP + D-glucopyranose  (intracellular)
   Genes: glk

Subsystem: Streptomycin biosynthesis